Amino sugar and nucleotide sugar metabolism - Clostridium beijerinckii ATCC 35702
KEGG pathway cbz00520
Organism: Clostridium beijerinckii ATCC 35702 (Prokaryotes > Bacteria > Clostridia > Clostridium)
Projected from a reference pathway through KEGG orthologs, so not all of it need apply to this organism.
Class: Metabolism > Glycan biosynthesis and metabolism

[UDP-MurNAc biosynthesis, Fru-6P => UDP-MurNAc (module M00995, complete in this genome)]
1) D-Fructose 6-phosphate => D-Glucosamine 6-phosphate. L-Glutamine + D-Fructose 6-phosphate <=> L-Glutamate + D-Glucosamine 6-phosphate (R00768, EC 2.6.1.16). Catalysed by glutamine---fructose-6-phosphate transaminase (isomerizing): Cbs_0246.
2) D-Glucosamine 6-phosphate <=> alpha-D-Glucosamine 1-phosphate. alpha-D-Glucosamine 1-phosphate <=> D-Glucosamine 6-phosphate (R02060, EC 5.4.2.10). Catalysed by phosphoglucosamine mutase: glmM (Cbs_0210).
3) alpha-D-Glucosamine 1-phosphate => N-Acetyl-alpha-D-glucosamine 1-phosphate. Acetyl-CoA + alpha-D-Glucosamine 1-phosphate <=> CoA + N-Acetyl-alpha-D-glucosamine 1-phosphate (R05332, EC 2.3.1.157). Catalysed by bifunctional UDP-N-acetylglucosamine pyrophosphorylase / glucosamine-1-phosphate N-acetyltransferase: glmU (Cbs_0081).
4) N-Acetyl-alpha-D-glucosamine 1-phosphate => UDP-N-acetyl-alpha-D-glucosamine. UTP + N-Acetyl-alpha-D-glucosamine 1-phosphate <=> Diphosphate + UDP-N-acetyl-alpha-D-glucosamine (R00416, EC 2.7.7.23). Catalysed by bifunctional UDP-N-acetylglucosamine pyrophosphorylase / glucosamine-1-phosphate N-acetyltransferase: glmU.
5) UDP-N-acetyl-alpha-D-glucosamine => UDP-N-acetyl-3-(1-carboxyvinyl)-D-glucosamine. Phosphoenolpyruvate + UDP-N-acetyl-alpha-D-glucosamine <=> UDP-N-acetyl-3-(1-carboxyvinyl)-D-glucosamine + Orthophosphate (R00660, EC 2.5.1.7). Catalysed by UDP-N-acetylglucosamine 1-carboxyvinyltransferase: Cbs_0421, Cbs_5062.
6) UDP-N-acetyl-3-(1-carboxyvinyl)-D-glucosamine => UDP-N-acetylmuramate. UDP-N-acetylmuramate + NAD+ <=> UDP-N-acetyl-3-(1-carboxyvinyl)-D-glucosamine + NADH + H+ (R03191, EC 1.3.1.98). Catalysed by UDP-N-acetylmuramate dehydrogenase: murB (Cbs_4858). Alternatively: UDP-N-acetylmuramate + NADP+ <=> UDP-N-acetyl-3-(1-carboxyvinyl)-D-glucosamine + NADPH + H+ (R03192, EC 1.3.1.98). Catalysed by UDP-N-acetylmuramate dehydrogenase: murB.

[UDP-Glc biosynthesis, Glc => UDP-Glc (module M00549, complete in this genome)]
1) alpha-D-Glucose => alpha-D-Glucose 6-phosphate. ATP + alpha-D-Glucose <=> ADP + alpha-D-Glucose 6-phosphate (R01786, EC 2.7.1.2). Catalysed by glucokinase: Cbs_3517, Cbs_3810, Cbs_4567, Cbs_4895.
2) alpha-D-Glucose 6-phosphate <=> D-Glucose 1-phosphate. D-Glucose 1-phosphate <=> alpha-D-Glucose 6-phosphate (R00959, EC 5.4.2.2). Catalysed by phosphoglucomutase: Cbs_0983.
3) D-Glucose 1-phosphate <=> UDP-glucose. UTP + D-Glucose 1-phosphate <=> Diphosphate + UDP-glucose (R00289, EC 2.7.7.9). Catalysed by UTP--glucose-1-phosphate uridylyltransferase: Cbs_1727, Cbs_4618.

[UDP-Gal biosynthesis, Gal => UDP-Gal (module M00554, complete in this genome)]
1) alpha-D-Galactose => alpha-D-Galactose 1-phosphate. ATP + alpha-D-Galactose <=> ADP + alpha-D-Galactose 1-phosphate (R01092, EC 2.7.1.6). Catalysed by galactokinase: Cbs_4419.
2) alpha-D-Galactose 1-phosphate <=> UDP-alpha-D-galactose. UDP-glucose + alpha-D-Galactose 1-phosphate <=> D-Glucose 1-phosphate + UDP-alpha-D-galactose (R00955, EC 2.7.7.12). Catalysed by UDPglucose--hexose-1-phosphate uridylyltransferase: Cbs_4421.

[GDP-Man biosynthesis, Fru-6P => GDP-Man (module M01000, partly present)]
1) D-Fructose 6-phosphate <=> D-Mannose 6-phosphate. D-Mannose 6-phosphate <=> D-Fructose 6-phosphate (R00772, EC 5.3.1.8). Catalysed by mannose-6-phosphate isomerase: Cbs_0996.
2) D-Mannose 6-phosphate <=> D-Mannose 1-phosphate. Reaction R01818. No gene is listed for this step.
3) D-Mannose 1-phosphate <=> GDP-mannose. GTP + D-Mannose 1-phosphate <=> Diphosphate + GDP-mannose (R00885, EC 2.7.7.13). Catalysed by mannose-1-phosphate guanylyltransferase: Cbs_0318.

[Further reactions]
UDP-glucose => UDP-glucuronate. UDP-glucose + H2O + 2 NAD+ <=> UDP-glucuronate + 2 NADH + 2 H+ (R00286, EC 1.1.1.22). Catalysed by UDPglucose 6-dehydrogenase: Cbs_4738.
UDP-glucose <=> UDP-alpha-D-galactose (R00291, EC 5.1.3.2). Catalysed by UDP-glucose 4-epimerase: Cbs_4420.
D-Glucosamine 6-phosphate => D-Fructose 6-phosphate. D-Glucosamine 6-phosphate + H2O <=> D-Fructose 6-phosphate + Ammonia (R00765, EC 3.5.99.6). Catalysed by glucosamine-6-phosphate deaminase: Cbs_4562.
UDP-N-acetyl-alpha-D-glucosamine <=> UDP-N-acetyl-D-mannosamine (R00420, EC 5.1.3.14). Catalysed by UDP-N-acetylglucosamine 2-epimerase (non-hydrolysing): Cbs_0410.
Chitin => N-Acetyl-D-glucosamine. Chitin + H2O <=> N-Acetyl-D-glucosamine + Chitin (R01206, EC 3.2.1.14). Catalysed by chitinase: Cbs_2826, Cbs_2830, Cbs_3353.
N-Acetyl-D-glucosamine 6-phosphate => D-Glucosamine 6-phosphate. N-Acetyl-D-glucosamine 6-phosphate + H2O <=> D-Glucosamine 6-phosphate + Acetate (R02059, EC 3.5.1.25). Catalysed by N-acetylglucosamine-6-phosphate deacetylase: Cbs_4564.
N-Acetyl-D-glucosamine => N-Acetyl-D-glucosamine 6-phosphate. Protein N(pi)-phospho-L-histidine + N-Acetyl-D-glucosamine <=> Protein histidine + N-Acetyl-D-glucosamine 6-phosphate (R05199, EC 2.7.1.193). Catalysed by sugar PTS system EIIA component: Cbs_3768, Cbs_4533, Cbs_4706, Cbs_4804, Cbs_4982, Cbs_5017; N-acetylglucosamine PTS system EIICBA or EIICB component: Cbs_4532.
Chitosan => D-Glucosaminide. Chitosan + H2O <=> D-Glucosaminide + Chitosan (R02833, EC 3.2.1.132). Catalysed by chitosanase: Cbs_0949.
Chitin => Chitobiose. Chitin + H2O <=> Chitobiose + Chitin (R02334, EC 3.2.1.14). Catalysed by chitinase: Cbs_2826, Cbs_2830, Cbs_3353.
N-Acetylmuramic acid 6-phosphate <=> N-Acetyl-D-glucosamine 6-phosphate. (R)-Lactate + N-Acetyl-D-glucosamine 6-phosphate <=> N-Acetylmuramic acid 6-phosphate + H2O (R08555, EC 4.2.1.126). Catalysed by N-acetylmuramic acid 6-phosphate etherase: murQ (Cbs_1917).
N-Acetylmuramate => N-Acetylmuramic acid 6-phosphate. N-Acetylmuramate + Protein N(pi)-phospho-L-histidine <=> N-Acetylmuramic acid 6-phosphate + Protein histidine (R08559, EC 2.7.1.192). Catalysed by sugar PTS system EIIA component: Cbs_3768, Cbs_4533, Cbs_4706, Cbs_4804, Cbs_4982, Cbs_5017.
alpha-D-Glucose 6-phosphate <=> beta-D-Fructose 6-phosphate (R02740, EC 5.3.1.9). Catalysed by glucose-6-phosphate isomerase: pgi (Cbs_0341).
alpha-D-Glucose 6-phosphate <=> D-Fructose 6-phosphate (R13199, EC 5.3.1.9). Catalysed by glucose-6-phosphate isomerase: pgi.
D-Glucose 1-phosphate <=> ADP-glucose. ATP + D-Glucose 1-phosphate <=> Diphosphate + ADP-glucose (R00948, EC 2.7.7.27). Catalysed by glucose-1-phosphate adenylyltransferase: Cbs_4904, glgC (Cbs_4905).
D-Glucose 1-phosphate => dTDP-glucose. dTTP + D-Glucose 1-phosphate <=> Diphosphate + dTDP-glucose (R02328, EC 2.7.7.24). Catalysed by glucose-1-phosphate thymidylyltransferase: Cbs_2602, Cbs_4756.
1,4-beta-D-Xylan => D-Xylose. D-Xylose + 1,4-beta-D-Xylan <=> 1,4-beta-D-Xylan + H2O (R01433, EC 3.2.1.37). Catalysed by xylan 1,4-beta-xylosidase: Cbs_3047, Cbs_4126, Cbs_4972.
Arabinan => L-Arabinose. Arabinan + H2O <=> Arabinan + L-Arabinose (R01762, EC 3.2.1.55). Catalysed by alpha-L-arabinofuranosidase: Cbs_2360.
D-Mannose => D-Mannose 6-phosphate. Protein N(pi)-phospho-L-histidine + D-Mannose <=> Protein histidine + D-Mannose 6-phosphate (R02630, EC 2.7.1.191). Catalysed by mannose PTS system EIIA component: Cbs_0963, Cbs_2199, Cbs_2903, Cbs_3344, Cbs_3874, Cbs_4914; mannose PTS system EIIAB component: Cbs_0711, Cbs_1840, Cbs_3873, Cbs_4913; mannose PTS system EIIC component: Cbs_0712, Cbs_3872, Cbs_4912; mannose PTS system EIID component: Cbs_0713, Cbs_3871, Cbs_4911.
D-Fructose => D-Fructose 6-phosphate. ATP + D-Fructose <=> ADP + D-Fructose 6-phosphate (R00760, EC 2.7.1.4). Catalysed by fructokinase: Cbs_3497, Cbs_3876, Cbs_5009.
D-Glucose => alpha-D-Glucose 6-phosphate. Protein N(pi)-phospho-L-histidine + D-Glucose <=> Protein histidine + alpha-D-Glucose 6-phosphate (R02738, EC 2.7.1.199). Catalysed by sugar PTS system EIIA component: Cbs_3768, Cbs_4533, Cbs_4706, Cbs_4804, Cbs_4982, Cbs_5017; maltose/glucose PTS system EIICB component: Cbs_4983, Cbs_5019; glucose PTS system EIICBA or EIICB component: Cbs_0751.
N-Acetyl-D-galactosamine => N-Acetyl-D-galactosamine 6-phosphate. N-Acetyl-D-galactosamine + Protein N(pi)-phospho-L-histidine <=> N-Acetyl-D-galactosamine 6-phosphate + Protein histidine (R08366, EC 2.7.1.-). Catalysed by N-acetylgalactosamine PTS system EIIA component: Cbs_2905.
D-Galactosamine => D-Galactosamine 6-phosphate. D-Galactosamine + Protein N(pi)-phospho-L-histidine <=> D-Galactosamine 6-phosphate + Protein histidine (R08367, EC 2.7.1.-). Catalysed by N-acetylgalactosamine PTS system EIIA component: Cbs_2905; galactosamine PTS system EIIB component: Cbs_2908; galactosamine PTS system EIIC component: Cbs_2907; galactosamine PTS system EIID component: Cbs_2906.

[Other genes on the map]
Cbs_4712: NAD-dependent epimerase/dehydratase

[Modules complete in this genome]
UDP-Glc biosynthesis, Glc => UDP-Glc (M00549)
UDP-Gal biosynthesis, Gal => UDP-Gal (M00554)
UDP-GlcNAc biosynthesis, prokaryotes, Fru-6P => UDP-GlcNAc (M00909)
UDP-MurNAc biosynthesis, Fru-6P => UDP-MurNAc (M00995)
